Cardiolipin Biosynthesis CL(8:0/14:0/19:0/25:0) (SMP0230266)

Organism: Homo sapiens
Category: Metabolite Pathway / Metabolic

Description:
Cardiolipin (CL) is an important component of the inner mitochondrial membrane where it constitutes about 20% of the total lipid composition. It is essential for the optimal function of numerous enzymes that are involved in mitochondrial energy metabolism (Wikipedia). Cardiolipin biosynthesis occurs mainly in the mitochondria, but there also exists an alternative synthesis route for CDP-diacylglycerol that takes place in the endoplasmic reticulum. This second route may supplement this pathway. All membrane-localized enzymes are coloured dark green in the image. First, dihydroxyacetone phosphate (or glycerone phosphate) from glycolysis is used by the cytosolic enzyme glycerol-3-phosphate dehydrogenase [NAD(+)] to synthesize sn-glycerol 3-phosphate. Second, the mitochondrial outer membrane enzyme glycerol-3-phosphate acyltransferase esterifies an acyl-group to the sn-1 position of sn-glycerol 3-phosphate to form 1-acyl-sn-glycerol 3-phosphate (lysophosphatidic acid or LPA). Third, the enzyme 1-acyl-sn-glycerol-3-phosphate acyltransferase converts LPA into phosphatidic acid (PA or 1,2-diacyl-sn-glycerol 3-phosphate) by esterifying an acyl-group to the sn-2 position of the glycerol backbone. PA is then transferred to the inner mitochondrial membrane to continue cardiolipin synthesis. Fourth, magnesium-dependent phosphatidate cytidylyltransferase catalyzes the conversion of PA into CDP-diacylglycerol. Fifth, CDP-diacylglycerol--glycerol-3-phosphate 3-phosphatidyltransferase synthesizes phosphatidylglycerophosphate (PGP). Sixth, phosphatidylglycerophosphatase and protein-tyrosine phosphatase dephosphorylates PGP to form phosphatidylglycerol (PG). Last, cardiolipin synthase catalyzes the synthesis of cardiolipin by transferring a phosphatidyl group from a second CDP-diacylglycerol to PG. It requires a divalent metal cation cofactor.

Proteins:
Glycerol-3-phosphate dehydrogenase [NAD(+)], cytoplasmic (GPD1, P21695); 1-Acyl-sn-glycerol-3-phosphate acyltransferase epsilon (AGPAT5, Q9NUQ2); Phosphatidate cytidylyltransferase 2 (CDS2, O95674); CDP-diacylglycerol--glycerol-3-phosphate 3-phosphatidyltransferase, mitochondrial (PGS1, Q32NB8); Phosphatidylglycerophosphatase and protein-tyrosine phosphatase 1 (PTPMT1, Q8WUK0); Cardiolipin synthase (CRLS1, Q9UJA2); Glycerol-3-phosphate acyltransferase

Genes in the diagram:
GPAM

Metabolites:
Coenzyme A; Cytidine monophosphate; Cytidine triphosphate; Dihydroxyacetone phosphate; Glycerol 3-phosphate; Hydrogen Ion; LysoPA(8:0/0:0); NAD; NADH; Octanoyl-CoA; PA(8:0/14:0); PG(16:0/16:0); Phosphate; Pyrophosphate; Tetradecanoyl-CoA ; Water

Reactions among these elements:
1. Dihydroxyacetone phosphate + NADH => Glycerol 3-phosphate + NAD; catalysed by Glycerol-3-phosphate dehydrogenase [NAD(+)], cytoplasmic (GPD1)
2. Octanoyl-CoA + Glycerol 3-phosphate => Coenzyme A + LysoPA(8:0/0:0); catalysed by Glycerol-3-phosphate acyltransferase (GPAM)
3. LysoPA(8:0/0:0) + Tetradecanoyl-CoA  => Coenzyme A + PA(8:0/14:0); catalysed by 1-Acyl-sn-glycerol-3-phosphate acyltransferase epsilon

References:
PMID 16678169, PMID 21173190, PMID 22409430, PMID 18238778, PMID 16460752, PMID 24549054, PMID 7772607, PMID 14702039, PMID 17974005